A KEGG organism pathway
Organism: Erwinia pyrifoliae Ep1/96 (Prokaryotes > Bacteria > Enterobacteria > Erwinia)
Genes are placed on KEGG's reference pathway by orthology. The organism may not use every step.

## Reactions
* L-Asparagine => L-Aspartate. L-Asparagine + H2O <=> L-Aspartate + Ammonia (R00485, EC 3.5.1.1). Catalysed by L-asparaginase: ansA (EpC_16360); L-asparaginase / beta-aspartyl-peptidase: ybiK (EpC_23240).
* 3-Cyano-L-alanine => gamma-Glutamyl-beta-cyanoalanine. 3-Cyano-L-alanine + L-Glutamate <=> gamma-Glutamyl-beta-cyanoalanine + H2O (R03970, EC 2.3.2.2). Catalysed by gamma-glutamyltranspeptidase / glutathione hydrolase: ggt (EpC_31200), EpC_34730.
* 3-Aminopropiononitrile => gamma-Glutamyl-beta-aminopropiononitrile. 3-Aminopropiononitrile + L-Glutamate <=> gamma-Glutamyl-beta-aminopropiononitrile + H2O (R03971, EC 2.3.2.2). Catalysed by gamma-glutamyltranspeptidase / glutathione hydrolase: ggt, EpC_34730.
* Dhurrin => (S)-4-Hydroxymandelonitrile. Dhurrin + H2O <=> (S)-4-Hydroxymandelonitrile + beta-D-Glucose (R10035, EC 3.2.1.21). Catalysed by beta-glucosidase: bglX (EpC_23740).
* Glycine <=> L-Serine. 5,10-Methylenetetrahydrofolate + Glycine + H2O <=> Tetrahydrofolate + L-Serine (R00945, EC 2.1.2.1). Catalysed by glycine hydroxymethyltransferase: glyA (EpC_10220).
* Prunasin => Mandelonitrile. Prunasin + H2O <=> Mandelonitrile + D-Glucose (R02558, EC 3.2.1.21). Catalysed by beta-glucosidase: bglX.
* Amygdalin => Prunasin. Prunasin + D-Glucose <=> Amygdalin + H2O (R02985, EC 3.2.1.21). Catalysed by beta-glucosidase: bglX.
* Lotaustralin => (2R)-2-Hydroxy-2-methylbutanenitrile. Lotaustralin + H2O <=> (2R)-2-Hydroxy-2-methylbutanenitrile + beta-D-Glucose (R10039, EC 3.2.1.21). Catalysed by beta-glucosidase: bglX.
* Linamarin => Acetone cyanohydrin. Linamarin + H2O <=> Acetone cyanohydrin + beta-D-Glucose (R10040, EC 3.2.1.21). Catalysed by beta-glucosidase: bglX.

This pathway is Cyanoamino acid metabolism - Erwinia pyrifoliae Ep1/96.
KEGG pathway epy00460
Class: Metabolism > Metabolism of other amino acids
